DNA replication - Psychrobacter sp. YP14
KEGG pathway psyy03030
Organism: Psychrobacter sp. YP14 (Prokaryotes > Bacteria > other Gammaproteobacteria > Psychrobacter)
Projected from a reference pathway through KEGG orthologs, so not all of it need apply to this organism.
Class: Genetic Information Processing > Replication and repair

A complex network of interacting proteins and enzymes is required for DNA replication. Generally, DNA replication follows a multistep enzymatic pathway. At the DNA replication fork, a DNA helicase (DnaB or MCM complex) precedes the DNA synthetic machinery and unwinds the duplex parental DNA in cooperation with the SSB or RPA. On the leading strand, replication occurs continuously in a 5 to 3 direction, whereas on the lagging strand, DNA replication occurs discontinuously by synthesis and joining of short Okazaki fragments. In prokaryotes, the leading strand replication apparatus consists of a DNA polymerase (pol III core), a sliding clamp (beta), and a clamp loader (gamma delta complex). The DNA primase (DnaG) is needed to form RNA primers. Normally, during replication of the lagging-strand DNA template, an RNA primer is removed either by an RNase H or by the 5 to 3 exonuclease activity of DNA pol I, and the DNA ligase joins the Okazaki fragments. In eukaryotes, three DNA polymerases (alpha, delta, and epsilon) have been identified. DNA primase forms a permanent complex with DNA polymerase alpha. PCNA and RFC function as a clamp and a clamp loader. FEN 1 and RNase H1 remove the RNA from the Okazaki fragments and DNA ligase I joins the DNA.

Genes:
* DLE54_02830: 3'-5' exonuclease [K02342; EC 2.7.7.7]
* DLE54_04460: DNA polymerase III subunit epsilon [K14159; EC 3.1.26.4, 2.7.7.7]
* DLE54_06015: DNA polymerase III subunit alpha [K02337; EC 2.7.7.7]
* DLE54_06715: DNA polymerase III subunit gamma/tau [K02343; EC 2.7.7.7]
* DLE54_06390: DNA polymerase III subunit delta' [K02341; EC 2.7.7.7]
* holA (DLE54_08595): DNA polymerase III subunit delta [K02340; EC 2.7.7.7]
* DLE54_00295: DNA polymerase III subunit chi [K02339; EC 2.7.7.7]
* DLE54_00010: DNA polymerase III subunit beta [K02338; EC 2.7.7.7]
* DLE54_04570: replicative DNA helicase [K02314; EC 5.6.2.3]
* DLE54_07260: DNA primase [K02316; EC 2.7.7.101]
* DLE54_09440: single-stranded DNA-binding protein [K03111]
* DLE54_04465: ribonuclease HI [K03469; EC 3.1.26.4]
* DLE54_04660: ribonuclease HII [K03470; EC 3.1.26.4]
* DLE54_09770: DNA polymerase I [K02335; EC 2.7.7.7]
* ligA (DLE54_02430): DNA ligase [K01972; EC 6.5.1.2]
